A KEGG organism pathway
Organism: Streptococcus pyogenes SSI-1 (serotype M3) (Prokaryotes > Bacteria > Bacilli > Streptococcus) (part 1 of 3)
The steps and any description are KEGG's general ones. This genome's genes are matched to them by orthology.

[Reaction sequence 1]
1) Acetyl-[acyl-carrier protein] + Malonyl-[acyl-carrier protein] <=> Acetoacetyl-[acp]. Acetyl-[acyl-carrier protein] + Malonyl-[acyl-carrier protein] <=> Acetoacetyl-[acp] + CO2 + Acyl-carrier protein (R04355, EC 2.3.1.179). Catalysed by 3-oxoacyl-[acyl-carrier-protein] synthase II: SPs0344.
2) Acetoacetyl-[acp] <=> (3R)-3-Hydroxybutanoyl-[acyl-carrier protein]. (3R)-3-Hydroxybutanoyl-[acyl-carrier protein] + NADP+ <=> Acetoacetyl-[acp] + NADPH + H+ (R04533, EC 1.1.1.100). Catalysed by 3-oxoacyl-[acyl-carrier protein] reductase: SPs0343, SPs1548.
3) (3R)-3-Hydroxybutanoyl-[acyl-carrier protein] <=> But-2-enoyl-[acyl-carrier protein]. (3R)-3-Hydroxybutanoyl-[acyl-carrier protein] <=> But-2-enoyl-[acyl-carrier protein] + H2O (R04428, EC 4.2.1.59). Catalysed by 3-hydroxyacyl-[acyl-carrier-protein] dehydratase: SPs0346.
4) But-2-enoyl-[acyl-carrier protein] <=> Butyryl-[acp]. Butyryl-[acp] + NAD+ <=> But-2-enoyl-[acyl-carrier protein] + NADH + H+ (R04429, EC 1.3.1.9). Catalysed by enoyl-[acyl-carrier protein] reductase II: SPs0341.
5) Butyryl-[acp] + Malonyl-[acyl-carrier protein] <=> 3-Oxohexanoyl-[acp]. Butyryl-[acp] + Malonyl-[acyl-carrier protein] <=> 3-Oxohexanoyl-[acp] + CO2 + Acyl-carrier protein (R04952, EC 2.3.1.179). Catalysed by 3-oxoacyl-[acyl-carrier-protein] synthase II: SPs0344.
6) 3-Oxohexanoyl-[acp] <=> (3R)-3-Hydroxyhexanoyl-[acyl-carrier protein]. (3R)-3-Hydroxyhexanoyl-[acyl-carrier protein] + NADP+ <=> 3-Oxohexanoyl-[acp] + NADPH + H+ (R04953, EC 1.1.1.100). Catalysed by 3-oxoacyl-[acyl-carrier protein] reductase: SPs0343, SPs1548.
7) (3R)-3-Hydroxyhexanoyl-[acyl-carrier protein] <=> trans-Hex-2-enoyl-[acp]. (3R)-3-Hydroxyhexanoyl-[acyl-carrier protein] <=> trans-Hex-2-enoyl-[acp] + H2O (R04954, EC 4.2.1.59). Catalysed by 3-hydroxyacyl-[acyl-carrier-protein] dehydratase: SPs0346.
8) trans-Hex-2-enoyl-[acp] <=> Hexanoyl-[acp]. Hexanoyl-[acp] + NAD+ <=> trans-Hex-2-enoyl-[acp] + NADH + H+ (R04955, EC 1.3.1.9). Catalysed by enoyl-[acyl-carrier protein] reductase II: SPs0341.
9) Hexanoyl-[acp] + Malonyl-[acyl-carrier protein] <=> 3-Oxooctanoyl-[acp]. Hexanoyl-[acp] + Malonyl-[acyl-carrier protein] <=> 3-Oxooctanoyl-[acp] + CO2 + Acyl-carrier protein (R04957, EC 2.3.1.179). Catalysed by 3-oxoacyl-[acyl-carrier-protein] synthase II: SPs0344.
10) 3-Oxooctanoyl-[acp] <=> (3R)-3-Hydroxyoctanoyl-[acyl-carrier protein]. (3R)-3-Hydroxyoctanoyl-[acyl-carrier protein] + NADP+ <=> 3-Oxooctanoyl-[acp] + NADPH + H+ (R04536, EC 1.1.1.100). Catalysed by 3-oxoacyl-[acyl-carrier protein] reductase: SPs0343, SPs1548.
11) (3R)-3-Hydroxyoctanoyl-[acyl-carrier protein] <=> trans-Oct-2-enoyl-[acp]. (3R)-3-Hydroxyoctanoyl-[acyl-carrier protein] <=> trans-Oct-2-enoyl-[acp] + H2O (R04537, EC 4.2.1.59). Catalysed by 3-hydroxyacyl-[acyl-carrier-protein] dehydratase: SPs0346.
12) trans-Oct-2-enoyl-[acp] <=> Octanoyl-[acp]. Octanoyl-[acp] + NAD+ <=> trans-Oct-2-enoyl-[acp] + NADH + H+ (R04958, EC 1.3.1.9). Catalysed by enoyl-[acyl-carrier protein] reductase II: SPs0341.
13) Octanoyl-[acp] + Malonyl-[acyl-carrier protein] <=> 3-Oxodecanoyl-[acp]. Octanoyl-[acp] + Malonyl-[acyl-carrier protein] <=> 3-Oxodecanoyl-[acp] + CO2 + Acyl-carrier protein (R04960, EC 2.3.1.179). Catalysed by 3-oxoacyl-[acyl-carrier-protein] synthase II: SPs0344.
14) 3-Oxodecanoyl-[acp] <=> (3R)-3-Hydroxydecanoyl-[acyl-carrier protein]. (3R)-3-Hydroxydecanoyl-[acyl-carrier protein] + NADP+ <=> 3-Oxodecanoyl-[acp] + NADPH (R04534, EC 1.1.1.100). Catalysed by 3-oxoacyl-[acyl-carrier protein] reductase: SPs0343, SPs1548.
15) (3R)-3-Hydroxydecanoyl-[acyl-carrier protein] <=> trans-Dec-2-enoyl-[acp]. (3R)-3-Hydroxydecanoyl-[acyl-carrier protein] <=> trans-Dec-2-enoyl-[acp] + H2O (R04535, EC 4.2.1.59). Catalysed by 3-hydroxyacyl-[acyl-carrier-protein] dehydratase: SPs0346.
16) trans-Dec-2-enoyl-[acp] <=> Decanoyl-[acp]. Decanoyl-[acp] + NAD+ <=> trans-Dec-2-enoyl-[acp] + NADH + H+ (R04961, EC 1.3.1.9). Catalysed by enoyl-[acyl-carrier protein] reductase II: SPs0341.
17) Decanoyl-[acp] + Malonyl-[acyl-carrier protein] <=> 3-Oxododecanoyl-[acp]. Decanoyl-[acp] + Malonyl-[acyl-carrier protein] <=> 3-Oxododecanoyl-[acp] + CO2 + Acyl-carrier protein (R04963, EC 2.3.1.179). Catalysed by 3-oxoacyl-[acyl-carrier-protein] synthase II: SPs0344.
18) 3-Oxododecanoyl-[acp] <=> (3R)-3-Hydroxydodecanoyl-[acyl-carrier protein]. (3R)-3-Hydroxydodecanoyl-[acyl-carrier protein] + NADP+ <=> 3-Oxododecanoyl-[acp] + NADPH + H+ (R04964, EC 1.1.1.100). Catalysed by 3-oxoacyl-[acyl-carrier protein] reductase: SPs0343, SPs1548.
19) (3R)-3-Hydroxydodecanoyl-[acyl-carrier protein] <=> trans-Dodec-2-enoyl-[acp]. (3R)-3-Hydroxydodecanoyl-[acyl-carrier protein] <=> trans-Dodec-2-enoyl-[acp] + H2O (R04965, EC 4.2.1.59). Catalysed by 3-hydroxyacyl-[acyl-carrier-protein] dehydratase: SPs0346.
20) trans-Dodec-2-enoyl-[acp] <=> Dodecanoyl-[acyl-carrier protein]. Dodecanoyl-[acyl-carrier protein] + NAD+ <=> trans-Dodec-2-enoyl-[acp] + NADH + H+ (R04724, EC 1.3.1.9). Catalysed by enoyl-[acyl-carrier protein] reductase II: SPs0341.
21) Dodecanoyl-[acyl-carrier protein] + Malonyl-[acyl-carrier protein] <=> 3-Oxotetradecanoyl-[acp]. Dodecanoyl-[acyl-carrier protein] + Malonyl-[acyl-carrier protein] <=> 3-Oxotetradecanoyl-[acp] + CO2 + Acyl-carrier protein (R04726, EC 2.3.1.179). Catalysed by 3-oxoacyl-[acyl-carrier-protein] synthase II: SPs0344.
22) 3-Oxotetradecanoyl-[acp] <=> (3R)-3-Hydroxytetradecanoyl-[acyl-carrier protein]. (3R)-3-Hydroxytetradecanoyl-[acyl-carrier protein] + NADP+ <=> 3-Oxotetradecanoyl-[acp] + NADPH + H+ (R04566, EC 1.1.1.100). Catalysed by 3-oxoacyl-[acyl-carrier protein] reductase: SPs0343, SPs1548.
23) (3R)-3-Hydroxytetradecanoyl-[acyl-carrier protein] <=> trans-Tetradec-2-enoyl-[acp]. (3R)-3-Hydroxytetradecanoyl-[acyl-carrier protein] <=> trans-Tetradec-2-enoyl-[acp] + H2O (R04568, EC 4.2.1.59). Catalysed by 3-hydroxyacyl-[acyl-carrier-protein] dehydratase: SPs0346.
24) trans-Tetradec-2-enoyl-[acp] <=> Tetradecanoyl-[acp]. Tetradecanoyl-[acp] + NAD+ <=> trans-Tetradec-2-enoyl-[acp] + NADH + H+ (R04966, EC 1.3.1.9). Catalysed by enoyl-[acyl-carrier protein] reductase II: SPs0341.
25) Tetradecanoyl-[acp] + Malonyl-[acyl-carrier protein] <=> 3-Oxohexadecanoyl-[acp]. Tetradecanoyl-[acp] + Malonyl-[acyl-carrier protein] <=> 3-Oxohexadecanoyl-[acp] + CO2 + Acyl-carrier protein (R04968, EC 2.3.1.179). Catalysed by 3-oxoacyl-[acyl-carrier-protein] synthase II: SPs0344.
26) 3-Oxohexadecanoyl-[acp] <=> (3R)-3-Hydroxypalmitoyl-[acyl-carrier protein]. (3R)-3-Hydroxypalmitoyl-[acyl-carrier protein] + NADP+ <=> 3-Oxohexadecanoyl-[acp] + NADPH + H+ (R04543, EC 1.1.1.100). Catalysed by 3-oxoacyl-[acyl-carrier protein] reductase: SPs0343, SPs1548.
27) (3R)-3-Hydroxypalmitoyl-[acyl-carrier protein] <=> trans-Hexadec-2-enoyl-[acp]. (3R)-3-Hydroxypalmitoyl-[acyl-carrier protein] <=> trans-Hexadec-2-enoyl-[acp] + H2O (R04544, EC 4.2.1.59). Catalysed by 3-hydroxyacyl-[acyl-carrier-protein] dehydratase: SPs0346.
28) trans-Hexadec-2-enoyl-[acp] <=> Hexadecanoyl-[acp]. Hexadecanoyl-[acp] + NAD+ <=> trans-Hexadec-2-enoyl-[acp] + NADH + H+ (R04969, EC 1.3.1.9). Catalysed by enoyl-[acyl-carrier protein] reductase II: SPs0341.

[Reaction sequence 2]
1) 5-Phospho-alpha-D-ribose 1-diphosphate + L-Glutamine <=> 5-Phosphoribosylamine. 5-Phosphoribosylamine + Diphosphate + L-Glutamate <=> L-Glutamine + 5-Phospho-alpha-D-ribose 1-diphosphate + H2O (R01072, EC 2.4.2.14). Catalysed by amidophosphoribosyltransferase: SPs0022.
2) 5-Phosphoribosylamine <=> 5'-Phosphoribosylglycinamide. ATP + 5-Phosphoribosylamine + Glycine <=> ADP + Orthophosphate + 5'-Phosphoribosylglycinamide (R04144, EC 6.3.4.13). Catalysed by phosphoribosylamine---glycine ligase: SPs0027.
3) 5'-Phosphoribosylglycinamide <=> 5'-Phosphoribosyl-N-formylglycinamide. 10-Formyltetrahydrofolate + 5'-Phosphoribosylglycinamide <=> Tetrahydrofolate + 5'-Phosphoribosyl-N-formylglycinamide (R04325, EC 2.1.2.2). Catalysed by phosphoribosylglycinamide formyltransferase 1: SPs0024.
4) 5'-Phosphoribosyl-N-formylglycinamide <=> 2-(Formamido)-N1-(5'-phosphoribosyl)acetamidine. ATP + 5'-Phosphoribosyl-N-formylglycinamide + L-Glutamine + H2O <=> ADP + Orthophosphate + 2-(Formamido)-N1-(5'-phosphoribosyl)acetamidine + L-Glutamate (R04463, EC 6.3.5.3). Catalysed by phosphoribosylformylglycinamidine synthase: SPs0021.
5) 2-(Formamido)-N1-(5'-phosphoribosyl)acetamidine <=> Aminoimidazole ribotide. ATP + 2-(Formamido)-N1-(5'-phosphoribosyl)acetamidine <=> ADP + Orthophosphate + Aminoimidazole ribotide (R04208, EC 6.3.3.1). Catalysed by phosphoribosylformylglycinamidine cyclo-ligase: SPs0023.
6) Aminoimidazole ribotide <=> 5-Carboxyamino-1-(5-phospho-D-ribosyl)imidazole. ATP + Aminoimidazole ribotide + HCO3- <=> ADP + Orthophosphate + 5-Carboxyamino-1-(5-phospho-D-ribosyl)imidazole (R07404, EC 6.3.4.18). Catalysed by 5-(carboxyamino)imidazole ribonucleotide synthase: SPs0029.
7) 5-Carboxyamino-1-(5-phospho-D-ribosyl)imidazole <=> 1-(5-Phospho-D-ribosyl)-5-amino-4-imidazolecarboxylate (R07405, EC 5.4.99.18). Catalysed by 5-(carboxyamino)imidazole ribonucleotide mutase: SPs0028.
8) 1-(5-Phospho-D-ribosyl)-5-amino-4-imidazolecarboxylate <=> 1-(5'-Phosphoribosyl)-5-amino-4-(N-succinocarboxamide)-imidazole. ATP + 1-(5-Phospho-D-ribosyl)-5-amino-4-imidazolecarboxylate + L-Aspartate <=> ADP + Orthophosphate + 1-(5'-Phosphoribosyl)-5-amino-4-(N-succinocarboxamide)-imidazole (R04591, EC 6.3.2.6). Catalysed by phosphoribosylaminoimidazole-succinocarboxamide synthase: SPs0020.
9) 1-(5'-Phosphoribosyl)-5-amino-4-(N-succinocarboxamide)-imidazole <=> 1-(5'-Phosphoribosyl)-5-amino-4-imidazolecarboxamide. 1-(5'-Phosphoribosyl)-5-amino-4-(N-succinocarboxamide)-imidazole <=> Fumarate + 1-(5'-Phosphoribosyl)-5-amino-4-imidazolecarboxamide (R04559, EC 4.3.2.2). Catalysed by adenylosuccinate lyase: SPs0031.
10) 1-(5'-Phosphoribosyl)-5-amino-4-imidazolecarboxamide <=> 1-(5'-Phosphoribosyl)-5-formamido-4-imidazolecarboxamide. 10-Formyltetrahydrofolate + 1-(5'-Phosphoribosyl)-5-amino-4-imidazolecarboxamide <=> Tetrahydrofolate + 1-(5'-Phosphoribosyl)-5-formamido-4-imidazolecarboxamide (R04560, EC 2.1.2.3). Catalysed by phosphoribosylaminoimidazolecarboxamide formyltransferase / IMP cyclohydrolase: SPs0025.
11) 1-(5'-Phosphoribosyl)-5-formamido-4-imidazolecarboxamide <=> IMP. IMP + H2O <=> 1-(5'-Phosphoribosyl)-5-formamido-4-imidazolecarboxamide (R01127, EC 3.5.4.10). Catalysed by phosphoribosylaminoimidazolecarboxamide formyltransferase / IMP cyclohydrolase: SPs0025.

[Reaction sequence 3]
1) alpha-D-Glucose <=> alpha-D-Glucose 6-phosphate. ATP + alpha-D-Glucose <=> ADP + alpha-D-Glucose 6-phosphate (R01786, EC 2.7.1.2). Catalysed by glucokinase: SPs0682.
2) alpha-D-Glucose 6-phosphate <=> D-Fructose 6-phosphate (R13199, EC 5.3.1.9). Catalysed by glucose-6-phosphate isomerase: SPs0162.
3) D-Fructose 6-phosphate <=> D-Fructose 1,6-bisphosphate. ATP + D-Fructose 6-phosphate <=> ADP + D-Fructose 1,6-bisphosphate (R00756, EC 2.7.1.11). Catalysed by 6-phosphofructokinase 1: SPs1112.
4) D-Fructose 1,6-bisphosphate <=> Glycerone phosphate + D-Glyceraldehyde 3-phosphate (R01068, EC 4.1.2.13). Catalysed by fructose-bisphosphate aldolase, class II: SPs0237.
5) Glycerone phosphate <=> D-Glyceraldehyde 3-phosphate. D-Glyceraldehyde 3-phosphate <=> Glycerone phosphate (R01015, EC 5.3.1.1). Catalysed by triosephosphate isomerase (TIM): SPs1422.
6) D-Glyceraldehyde 3-phosphate <=> 3-Phospho-D-glyceroyl phosphate. D-Glyceraldehyde 3-phosphate + Orthophosphate + NAD+ <=> 3-Phospho-D-glyceroyl phosphate + NADH + H+ (R01061, EC 1.2.1.12). Catalysed by glyceraldehyde 3-phosphate dehydrogenase (phosphorylating): SPs0207.
7) 3-Phospho-D-glyceroyl phosphate <=> 3-Phospho-D-glycerate. ATP + 3-Phospho-D-glycerate <=> ADP + 3-Phospho-D-glyceroyl phosphate (R01512, EC 2.7.2.3). Catalysed by phosphoglycerate kinase: SPs0243.
8) 3-Phospho-D-glycerate <=> 2-Phospho-D-glycerate. 2-Phospho-D-glycerate <=> 3-Phospho-D-glycerate (R01518, EC 5.4.2.11). Catalysed by 2,3-bisphosphoglycerate-dependent phosphoglycerate mutase: SPs0775.
9) 2-Phospho-D-glycerate <=> Phosphoenolpyruvate. 2-Phospho-D-glycerate <=> Phosphoenolpyruvate + H2O (R00658, EC 4.2.1.11). Catalysed by enolase 1/2/3: SPs1375.
10) Phosphoenolpyruvate <=> Pyruvate. ATP + Pyruvate <=> ADP + Phosphoenolpyruvate (R00200, EC 2.7.1.40). Catalysed by pyruvate kinase: SPs1111.

[Reaction sequence 4]
1) Phosphoenolpyruvate + D-Erythrose 4-phosphate <=> 2-Dehydro-3-deoxy-D-arabino-heptonate 7-phosphate. Phosphoenolpyruvate + D-Erythrose 4-phosphate + H2O <=> 2-Dehydro-3-deoxy-D-arabino-heptonate 7-phosphate + Orthophosphate (R01826, EC 2.5.1.54). Catalysed by 3-deoxy-7-phosphoheptulonate synthase: SPs0583.
2) 2-Dehydro-3-deoxy-D-arabino-heptonate 7-phosphate <=> 3-Dehydroquinate. 2-Dehydro-3-deoxy-D-arabino-heptonate 7-phosphate <=> 3-Dehydroquinate + Orthophosphate (R03083, EC 4.2.3.4). Catalysed by 3-dehydroquinate synthase: SPs0582.
3) 3-Dehydroquinate <=> 3-Dehydroshikimate. 3-Dehydroquinate <=> 3-Dehydroshikimate + H2O (R03084, EC 4.2.1.10). Catalysed by 3-dehydroquinate dehydratase I: SPs1311.
4) 3-Dehydroshikimate <=> Shikimate. Shikimate + NADP+ <=> 3-Dehydroshikimate + NADPH + H+ (R02413, EC 1.1.1.25). Catalysed by shikimate dehydrogenase: SPs1475.
5) Shikimate <=> Shikimate 3-phosphate. ATP + Shikimate <=> ADP + Shikimate 3-phosphate (R02412, EC 2.7.1.71). Catalysed by shikimate kinase: SPs0834.
6) Shikimate 3-phosphate <=> 5-O-(1-Carboxyvinyl)-3-phosphoshikimate. Phosphoenolpyruvate + Shikimate 3-phosphate <=> Orthophosphate + 5-O-(1-Carboxyvinyl)-3-phosphoshikimate (R03460, EC 2.5.1.19). Catalysed by 3-phosphoshikimate 1-carboxyvinyltransferase: SPs0833.
7) 5-O-(1-Carboxyvinyl)-3-phosphoshikimate <=> Chorismate. 5-O-(1-Carboxyvinyl)-3-phosphoshikimate <=> Chorismate + Orthophosphate (R01714, EC 4.2.3.5). Catalysed by chorismate synthase: SPs1310.

[Reaction sequence 5]
1) D-Fructose 6-phosphate <=> D-Glucosamine 6-phosphate. L-Glutamine + D-Fructose 6-phosphate <=> L-Glutamate + D-Glucosamine 6-phosphate (R00768, EC 2.6.1.16). Catalysed by glutamine---fructose-6-phosphate transaminase (isomerizing): SPs1109.
2) D-Glucosamine 6-phosphate <=> alpha-D-Glucosamine 1-phosphate. alpha-D-Glucosamine 1-phosphate <=> D-Glucosamine 6-phosphate (R02060, EC 5.4.2.10). Catalysed by phosphoglucosamine mutase: SPs1182.
3) alpha-D-Glucosamine 1-phosphate <=> N-Acetyl-alpha-D-glucosamine 1-phosphate. Acetyl-CoA + alpha-D-Glucosamine 1-phosphate <=> CoA + N-Acetyl-alpha-D-glucosamine 1-phosphate (R05332, EC 2.3.1.157). Catalysed by bifunctional UDP-N-acetylglucosamine pyrophosphorylase / glucosamine-1-phosphate N-acetyltransferase: SPs1545.
4) N-Acetyl-alpha-D-glucosamine 1-phosphate <=> UDP-N-acetyl-alpha-D-glucosamine. UTP + N-Acetyl-alpha-D-glucosamine 1-phosphate <=> Diphosphate + UDP-N-acetyl-alpha-D-glucosamine (R00416, EC 2.7.7.23). Catalysed by bifunctional UDP-N-acetylglucosamine pyrophosphorylase / glucosamine-1-phosphate N-acetyltransferase: SPs1545.
5) UDP-N-acetyl-alpha-D-glucosamine <=> UDP-N-acetyl-3-(1-carboxyvinyl)-D-glucosamine. Phosphoenolpyruvate + UDP-N-acetyl-alpha-D-glucosamine <=> UDP-N-acetyl-3-(1-carboxyvinyl)-D-glucosamine + Orthophosphate (R00660, EC 2.5.1.7). Catalysed by UDP-N-acetylglucosamine 1-carboxyvinyltransferase: SPs0827, SPs1352.
6) UDP-N-acetyl-3-(1-carboxyvinyl)-D-glucosamine <=> UDP-N-acetylmuramate. UDP-N-acetylmuramate + NAD+ <=> UDP-N-acetyl-3-(1-carboxyvinyl)-D-glucosamine + NADH + H+ (R03191, EC 1.3.1.98). Catalysed by UDP-N-acetylmuramate dehydrogenase: SPs0963. Alternatively: UDP-N-acetylmuramate + NADP+ <=> UDP-N-acetyl-3-(1-carboxyvinyl)-D-glucosamine + NADPH + H+ (R03192, EC 1.3.1.98). Catalysed by UDP-N-acetylmuramate dehydrogenase: SPs0963.

[Reaction sequence 6 (genes listed for only part of it)]
1) L-Histidine <=> Urocanate. L-Histidine <=> Urocanate + Ammonia (R01168, EC 4.3.1.3). Catalysed by histidine ammonia-lyase: SPs1776.
2) Urocanate <=> 4-Imidazolone-5-propanoate. 4-Imidazolone-5-propanoate <=> Urocanate + H2O (R02914, EC 4.2.1.49). Catalysed by urocanate hydratase: SPs1770.
3) 4-Imidazolone-5-propanoate <=> N-Formimino-L-glutamate. 4-Imidazolone-5-propanoate + H2O <=> N-Formimino-L-glutamate (R02288, EC 3.5.2.7). Catalysed by imidazolonepropionase: SPs1769.
4) N-Formimino-L-glutamate <=> N-Formyl-L-glutamate. Reaction R02286. No gene is listed for this step.
5) N-Formyl-L-glutamate <=> L-Glutamate. Reaction R00525. No gene is listed for this step.
  Alternative to steps 4-5: N-Formimino-L-glutamate <=> L-Glutamate. N-Formimino-L-glutamate + H2O <=> L-Glutamate + Formamide (R02285, EC 3.5.3.8). Catalysed by formiminoglutamase: SPs1777. Alternatively: 5-Formiminotetrahydrofolate + L-Glutamate <=> Tetrahydrofolate + N-Formimino-L-glutamate (R02287, EC 2.1.2.5). Catalysed by glutamate formiminotransferase / 5-formyltetrahydrofolate cyclo-ligase: SPs1771.

[Reaction sequence 7]
1) D-Fructose 6-phosphate + D-Glyceraldehyde 3-phosphate <=> D-Erythrose 4-phosphate + D-Xylulose 5-phosphate (R01067, EC 2.2.1.1). Catalysed by transketolase: SPs0404.
2) D-Erythrose 4-phosphate + D-Fructose 6-phosphate <=> Sedoheptulose 7-phosphate + D-Glyceraldehyde 3-phosphate. Sedoheptulose 7-phosphate + D-Glyceraldehyde 3-phosphate <=> D-Erythrose 4-phosphate + D-Fructose 6-phosphate (R08575, EC 2.2.1.2). Catalysed by transaldolase: SPs0403, SPs1679.
3) Sedoheptulose 7-phosphate + D-Glyceraldehyde 3-phosphate <=> D-Ribose 5-phosphate + D-Xylulose 5-phosphate (R01641, EC 2.2.1.1). Catalysed by transketolase: SPs0404.
4) D-Xylulose 5-phosphate <=> D-Ribulose 5-phosphate. D-Ribulose 5-phosphate <=> D-Xylulose 5-phosphate (R01529, EC 5.1.3.1). Catalysed by ribulose-phosphate 3-epimerase: SPs0197.
5) D-Ribulose 5-phosphate <=> D-Ribose 5-phosphate. D-Ribose 5-phosphate <=> D-Ribulose 5-phosphate (R01056, EC 5.3.1.6). Catalysed by ribose 5-phosphate isomerase A: SPs1245.

[Reaction sequence 8]
1) Ascorbate <=> L-Ascorbate 6-phosphate. Protein N(pi)-phospho-L-histidine + Ascorbate <=> Protein histidine + L-Ascorbate 6-phosphate (R07671, EC 2.7.1.194). Catalysed by ascorbate PTS system EIIA or EIIAB component: SPs0140, SPs1682; ascorbate PTS system EIIB component: SPs0139, SPs1681; ascorbate PTS system EIIC component: SPs0138, SPs1680.
2) L-Ascorbate 6-phosphate <=> 3-Dehydro-L-gulonate 6-phosphate. L-Ascorbate 6-phosphate + H2O <=> 3-Dehydro-L-gulonate 6-phosphate (R07677, EC 3.1.1.-). Catalysed by L-ascorbate 6-phosphate lactonase: SPs0146.
3) 3-Dehydro-L-gulonate 6-phosphate <=> L-Xylulose 5-phosphate. 3-Dehydro-L-gulonate 6-phosphate + H+ <=> L-Xylulose 5-phosphate + CO2 (R07125, EC 4.1.1.85). Catalysed by 3-dehydro-L-gulonate-6-phosphate decarboxylase: SPs0141.
4) L-Xylulose 5-phosphate <=> L-Ribulose 5-phosphate. L-Ribulose 5-phosphate <=> L-Xylulose 5-phosphate (R03244, EC 5.1.3.22). Catalysed by L-ribulose-5-phosphate 3-epimerase: SPs0142.
5) L-Ribulose 5-phosphate <=> D-Xylulose 5-phosphate (R05850, EC 5.1.3.4). Catalysed by L-ribulose-5-phosphate 4-epimerase: SPs0143.

[Reaction sequence 9]
1) Tetrahydrofolate <=> 5,10-Methylenetetrahydrofolate. 5,10-Methylenetetrahydrofolate + Glycine + H2O <=> Tetrahydrofolate + L-Serine (R00945, EC 2.1.2.1). Catalysed by glycine hydroxymethyltransferase: SPs1002.
2) 5,10-Methylenetetrahydrofolate <=> 5,10-Methenyltetrahydrofolate. 5,10-Methylenetetrahydrofolate + NADP+ <=> 5,10-Methenyltetrahydrofolate + NADPH (R01220, EC 1.5.1.5). Catalysed by methylenetetrahydrofolate dehydrogenase (NADP+) / methenyltetrahydrofolate cyclohydrolase: SPs0705.
3) 5,10-Methenyltetrahydrofolate <=> 10-Formyltetrahydrofolate. 5,10-Methenyltetrahydrofolate + H2O <=> 10-Formyltetrahydrofolate + H+ (R01655, EC 3.5.4.9). Catalysed by methylenetetrahydrofolate dehydrogenase (NADP+) / methenyltetrahydrofolate cyclohydrolase: SPs0705; methenyltetrahydrofolate cyclohydrolase: SPs1772.
4) 10-Formyltetrahydrofolate <=> Tetrahydrofolate. Tetrahydrofolate + Formate + ATP <=> ADP + Orthophosphate + 10-Formyltetrahydrofolate (R00943, EC 6.3.4.3). Catalysed by formate--tetrahydrofolate ligase: SPs1053, SPs1773.

[Reaction sequence 10]
1) Pantothenate <=> D-4'-Phosphopantothenate. ATP + Pantothenate <=> ADP + D-4'-Phosphopantothenate (R03018, EC 2.7.1.33). Catalysed by type I pantothenate kinase: SPs1071.
2) D-4'-Phosphopantothenate <=> (R)-4'-Phosphopantothenoyl-L-cysteine. CTP + D-4'-Phosphopantothenate + L-Cysteine <=> CMP + Diphosphate + (R)-4'-Phosphopantothenoyl-L-cysteine (R04231, EC 6.3.2.5). Catalysed by phosphopantothenate---cysteine ligase (CTP): SPs1061.
3) (R)-4'-Phosphopantothenoyl-L-cysteine <=> Pantetheine 4'-phosphate. (R)-4'-Phosphopantothenoyl-L-cysteine <=> Pantetheine 4'-phosphate + CO2 (R03269, EC 4.1.1.36). Catalysed by phosphopantothenoylcysteine decarboxylase: SPs1062.
4) Pantetheine 4'-phosphate <=> Dephospho-CoA. ATP + Pantetheine 4'-phosphate <=> Diphosphate + Dephospho-CoA (R03035, EC 2.7.7.3). Catalysed by pantetheine-phosphate adenylyltransferase: SPs0674.
5) Dephospho-CoA <=> CoA. ATP + Dephospho-CoA <=> ADP + CoA (R00130, EC 2.7.1.24). Catalysed by dephospho-CoA kinase: SPs1506.

[Reaction sequence 11 (genes listed for only part of it)]
1) Acetyl-CoA <=> Malonyl-CoA. ATP + Acetyl-CoA + HCO3- <=> ADP + Orthophosphate + Malonyl-CoA (R00742, EC 6.4.1.2). Catalysed by acetyl-CoA carboxylase, biotin carboxylase subunit: SPs0347; acetyl-CoA carboxylase carboxyl transferase subunit alpha: SPs0349; acetyl-CoA carboxylase carboxyl transferase subunit beta: SPs0348; acetyl-CoA carboxylase biotin carboxyl carrier protein: SPs0345.
2) Malonyl-CoA <=> Malonyl-[acyl-carrier protein]. Malonyl-CoA + Acyl-carrier protein <=> CoA + Malonyl-[acyl-carrier protein] (R01626, EC 2.3.1.39). Catalysed by [acyl-carrier-protein] S-malonyltransferase: SPs0342.
3) From the substrate of step 1: Acetyl-CoA <=> Acetyl-[acyl-carrier protein]. Reaction R01624. No gene is listed for this step.
4) Acetyl-[acyl-carrier protein] + Malonyl-[acyl-carrier protein] <=> Acetoacetyl-[acp]. Reaction R04355 (SPs0344), as in step 1 of reaction sequence 1.
  Alternative to steps 3-4: Acetyl-CoA + Malonyl-[acyl-carrier protein] <=> Acetoacetyl-[acp]. Acetyl-CoA + Malonyl-[acyl-carrier protein] <=> Acetoacetyl-[acp] + CoA + CO2 (R10707, EC 2.3.1.180). Catalysed by 3-oxoacyl-[acyl-carrier-protein] synthase III: SPs0339.

[Reaction sequence 12]
1) D-Glucose 1-phosphate <=> dTDP-glucose. dTTP + D-Glucose 1-phosphate <=> Diphosphate + dTDP-glucose (R02328, EC 2.7.7.24). Catalysed by glucose-1-phosphate thymidylyltransferase: SPs1206.
2) dTDP-glucose <=> dTDP-4-oxo-6-deoxy-D-glucose. dTDP-glucose <=> dTDP-4-oxo-6-deoxy-D-glucose + H2O (R06513, EC 4.2.1.46). Catalysed by dTDP-glucose 4,6-dehydratase: SPs1204.
3) dTDP-4-oxo-6-deoxy-D-glucose <=> dTDP-4-dehydro-beta-L-rhamnose (R06514, EC 5.1.3.13). Catalysed by dTDP-4-dehydrorhamnose 3,5-epimerase: SPs1205.
4) dTDP-4-dehydro-beta-L-rhamnose <=> dTDP-L-rhamnose. dTDP-L-rhamnose + NADP+ <=> dTDP-4-dehydro-beta-L-rhamnose + NADPH + H+ (R02777, EC 1.1.1.133). Catalysed by dTDP-4-dehydrorhamnose reductase: SPs1333.

[Reaction sequence 13]
1) Dimethylallyl diphosphate + Isopentenyl diphosphate <=> Geranyl diphosphate. Dimethylallyl diphosphate + Isopentenyl diphosphate <=> Diphosphate + Geranyl diphosphate (R01658, EC 2.5.1.1). Catalysed by geranylgeranyl diphosphate synthase, type II: SPs0708.
2) Geranyl diphosphate + Isopentenyl diphosphate <=> trans,trans-Farnesyl diphosphate. Geranyl diphosphate + Isopentenyl diphosphate <=> Diphosphate + trans,trans-Farnesyl diphosphate (R02003, EC 2.5.1.10). Catalysed by geranylgeranyl diphosphate synthase, type II: SPs0708.
3) trans,trans-Farnesyl diphosphate + Isopentenyl diphosphate <=> Geranylgeranyl diphosphate. trans,trans-Farnesyl diphosphate + Isopentenyl diphosphate <=> Diphosphate + Geranylgeranyl diphosphate (R02061, EC 2.5.1.29). Catalysed by geranylgeranyl diphosphate synthase, type II: SPs0708.

[Reaction sequence 14]
1) L-Glutamate <=> L-Glutamyl 5-phosphate. ATP + L-Glutamate <=> ADP + L-Glutamyl 5-phosphate (R00239, EC 2.7.2.11). Catalysed by glutamate 5-kinase: SPs0457.
2) L-Glutamyl 5-phosphate <=> L-Glutamate 5-semialdehyde. L-Glutamate 5-semialdehyde + Orthophosphate + NADP+ <=> L-Glutamyl 5-phosphate + NADPH + H+ (R03313, EC 1.2.1.41). Catalysed by glutamate-5-semialdehyde dehydrogenase: SPs0458.
3) L-Glutamate 5-semialdehyde <=> (S)-1-Pyrroline-5-carboxylate. L-Glutamate 5-semialdehyde <=> (S)-1-Pyrroline-5-carboxylate + H2O (R03314). Non-enzymatic.
4) (S)-1-Pyrroline-5-carboxylate <=> L-Proline. L-Proline + NADP+ <=> (S)-1-Pyrroline-5-carboxylate + NADPH + H+ (R01251, EC 1.5.1.2). Catalysed by pyrroline-5-carboxylate reductase: SPs0089.

[Reaction sequence 15]
1) alpha-D-Glucose <=> alpha-D-Glucose 6-phosphate. Reaction R01786 (SPs0682), as in step 1 of reaction sequence 3.
2) alpha-D-Glucose 6-phosphate <=> D-Glucose 1-phosphate. D-Glucose 1-phosphate <=> alpha-D-Glucose 6-phosphate (R00959, EC 5.4.2.2). Catalysed by phosphoglucomutase: SPs0704, SPs1064.
3) D-Glucose 1-phosphate <=> UDP-glucose. UTP + D-Glucose 1-phosphate <=> Diphosphate + UDP-glucose (R00289, EC 2.7.7.9). Catalysed by UTP--glucose-1-phosphate uridylyltransferase: SPs0166, SPs1849.

[Reaction sequence 16]
1) L-Serine <=> O-Acetyl-L-serine. L-Serine + Acetyl-CoA <=> O-Acetyl-L-serine + CoA (R00586, EC 2.3.1.30). Catalysed by serine O-acetyltransferase: SPs1676.
2) O-Acetyl-L-serine + Hydrogen sulfide <=> L-Cysteine. O-Acetyl-L-serine + Hydrogen sulfide <=> L-Cysteine + Acetate (R00897, EC 2.5.1.47). Catalysed by cysteine synthase: SPs0499.

[Reaction sequence 17]
1) Acetyl-CoA <=> Acetyl phosphate. Acetyl-CoA + Orthophosphate <=> CoA + Acetyl phosphate (R00230, EC 2.3.1.8). Catalysed by phosphate acetyltransferase: SPs0988.
2) Acetyl phosphate <=> Acetate. ATP + Acetate <=> ADP + Acetyl phosphate (R00315, EC 2.7.2.1). Catalysed by acetate kinase: SPs0087.

[Reaction sequence 18 (genes listed for only part of it)]
1) GTP <=> Formamidopyrimidine nucleoside triphosphate. GTP + H2O <=> Formamidopyrimidine nucleoside triphosphate (R00428, EC 3.5.4.16). Catalysed by GTP cyclohydrolase IA: SPs0959.
2) Formamidopyrimidine nucleoside triphosphate <=> 2,5-Diaminopyrimidine nucleoside triphosphate. Formamidopyrimidine nucleoside triphosphate + H2O <=> 2,5-Diaminopyrimidine nucleoside triphosphate + Formate (R05046, EC 3.5.4.16). Catalysed by GTP cyclohydrolase IA: SPs0959.
3) 2,5-Diaminopyrimidine nucleoside triphosphate <=> 2,5-Diamino-6-(5'-triphosphoryl-3',4'-trihydroxy-2'-oxopentyl)-amino-4-oxopyrimidine (R05048, EC 3.5.4.16). Catalysed by GTP cyclohydrolase IA: SPs0959.
4) 2,5-Diamino-6-(5'-triphosphoryl-3',4'-trihydroxy-2'-oxopentyl)-amino-4-oxopyrimidine <=> 7,8-Dihydroneopterin 3'-triphosphate. 7,8-Dihydroneopterin 3'-triphosphate + H2O <=> 2,5-Diamino-6-(5'-triphosphoryl-3',4'-trihydroxy-2'-oxopentyl)-amino-4-oxopyrimidine (R04639, EC 3.5.4.16). Catalysed by GTP cyclohydrolase IA: SPs0959.
5) 7,8-Dihydroneopterin 3'-triphosphate <=> Dihydroneopterin phosphate. Reaction R04638. No gene is listed for this step.
6) Dihydroneopterin phosphate <=> 7,8-Dihydroneopterin. Reaction R04621. No gene is listed for this step.
7) 7,8-Dihydroneopterin <=> 6-(Hydroxymethyl)-7,8-dihydropterin. 7,8-Dihydroneopterin <=> Glycolaldehyde + 6-(Hydroxymethyl)-7,8-dihydropterin (R03504, EC 4.1.2.25). Catalysed by 7,8-dihydroneopterin aldolase/epimerase/oxygenase: SPs0961.
8) 6-(Hydroxymethyl)-7,8-dihydropterin <=> 6-Hydroxymethyl-7,8-dihydropterin diphosphate. ATP + 6-(Hydroxymethyl)-7,8-dihydropterin <=> AMP + 6-Hydroxymethyl-7,8-dihydropterin diphosphate (R03503, EC 2.7.6.3). Catalysed by 2-amino-4-hydroxy-6-hydroxymethyldihydropteridine diphosphokinase: SPs0962.
9) From the product of step 7: 6-(Hydroxymethyl)-7,8-dihydropterin <=> Dihydropteroate. 6-(Hydroxymethyl)-7,8-dihydropterin + 4-Aminobenzoate <=> Dihydropteroate + H2O (R03066, EC 2.5.1.15). Catalysed by dihydropteroate synthase: SPs0960.
10) From the product of step 8: 6-Hydroxymethyl-7,8-dihydropterin diphosphate <=> Dihydropteroate. 6-Hydroxymethyl-7,8-dihydropterin diphosphate + 4-Aminobenzoate <=> Diphosphate + Dihydropteroate (R03067, EC 2.5.1.15). Catalysed by dihydropteroate synthase: SPs0960.
11) Dihydropteroate <=> Dihydrofolate. ATP + Dihydropteroate + L-Glutamate <=> ADP + Orthophosphate + Dihydrofolate (R02237, EC 6.3.2.12, 6.3.2.17). Catalysed by dihydrofolate synthase / folylpolyglutamate synthase: SPs0958, SPs1307.
12) Dihydrofolate <=> Tetrahydrofolate. Tetrahydrofolate + NAD+ <=> Dihydrofolate + NADH + H+ (R00936, EC 1.5.1.3). Catalysed by dihydrofolate reductase: SPs1251. Alternatively: Tetrahydrofolate + NADP+ <=> Dihydrofolate + NADPH + H+ (R00939, EC 1.5.1.3). Catalysed by dihydrofolate reductase: SPs1251.

[Reaction sequence 19]
1) L-Glutamine <=> Carbamoyl phosphate. 2 ATP + L-Glutamine + HCO3- + H2O <=> 2 ADP + Orthophosphate + L-Glutamate + Carbamoyl phosphate (R00575, EC 6.3.5.5). Catalysed by carbamoyl-phosphate synthase large subunit: SPs1292; carbamoyl-phosphate synthase small subunit: SPs1293.
2) Carbamoyl phosphate <=> N-Carbamoyl-L-aspartate. Carbamoyl phosphate + L-Aspartate <=> Orthophosphate + N-Carbamoyl-L-aspartate (R01397, EC 2.1.3.2). Catalysed by aspartate carbamoyltransferase catalytic subunit: SPs1294.
3) N-Carbamoyl-L-aspartate <=> (S)-Dihydroorotate. (S)-Dihydroorotate + H2O <=> N-Carbamoyl-L-aspartate (R01993, EC 3.5.2.3). Catalysed by dihydroorotase: SPs1231.
4) (S)-Dihydroorotate <=> Orotate. (S)-Dihydroorotate + Fumarate <=> Orotate + Succinate (R01867, EC 1.3.98.1). Catalysed by dihydroorotate dehydrogenase (fumarate): SPs0774.
5) Orotate + 5-Phospho-alpha-D-ribose 1-diphosphate <=> Orotidine 5'-phosphate. Orotidine 5'-phosphate + Diphosphate <=> Orotate + 5-Phospho-alpha-D-ribose 1-diphosphate (R01870, EC 2.4.2.10). Catalysed by orotate phosphoribosyltransferase: SPs1236.
6) Orotidine 5'-phosphate <=> UMP. Orotidine 5'-phosphate <=> UMP + CO2 (R00965, EC 4.1.1.23). Catalysed by orotidine-5'-phosphate decarboxylase: SPs1237.

[Reaction sequence 20 (genes listed for only part of it)]
1) Acetyl-CoA <=> Acetoacetyl-CoA. 2 Acetyl-CoA <=> CoA + Acetoacetyl-CoA (R00238, EC 2.3.1.9). Catalysed by acetyl-CoA C-acetyltransferase: SPs0110, SPs0484, SPs1484.
2) Acetoacetyl-CoA + Acetyl-CoA <=> (S)-3-Hydroxy-3-methylglutaryl-CoA. (S)-3-Hydroxy-3-methylglutaryl-CoA + CoA <=> Acetyl-CoA + H2O + Acetoacetyl-CoA (R01978, EC 2.3.3.10). Catalysed by hydroxymethylglutaryl-CoA synthase: SPs1253.
3) (S)-3-Hydroxy-3-methylglutaryl-CoA <=> (R)-Mevalonate. Reaction R02082. No gene is listed for this step.
4) (R)-Mevalonate <=> (R)-5-Phosphomevalonate. ATP + (R)-Mevalonate <=> ADP + (R)-5-Phosphomevalonate (R02245, EC 2.7.1.36). Catalysed by mevalonate kinase: SPs1258.
5) (R)-5-Phosphomevalonate <=> (R)-5-Diphosphomevalonate. ATP + (R)-5-Phosphomevalonate <=> ADP + (R)-5-Diphosphomevalonate (R03245, EC 2.7.4.2). Catalysed by phosphomevalonate kinase: SPs1256.
6) (R)-5-Diphosphomevalonate <=> Isopentenyl diphosphate. ATP + (R)-5-Diphosphomevalonate <=> ADP + Orthophosphate + Isopentenyl diphosphate + CO2 (R01121, EC 4.1.1.33). Catalysed by diphosphomevalonate decarboxylase: SPs1257.
7) Isopentenyl diphosphate <=> Dimethylallyl diphosphate (R01123, EC 5.3.3.2). Catalysed by isopentenyl-diphosphate Delta-isomerase: SPs1255.

[Reaction sequence 21 (genes listed for only part of it)]
1) Malonyl-[acyl-carrier protein] <=> Malonyl-[acp] methyl ester. Reaction R09543. No gene is listed for this step.
2) Malonyl-[acp] methyl ester <=> 3-Ketoglutaryl-[acp] methyl ester. Malonyl-[acp] methyl ester + Malonyl-[acyl-carrier protein] <=> 3-Ketoglutaryl-[acp] methyl ester + CO2 + Acyl-carrier protein (R10115, EC 2.3.1.179). Catalysed by 3-oxoacyl-[acyl-carrier-protein] synthase II: SPs0344.
3) 3-Ketoglutaryl-[acp] methyl ester <=> 3-Hydroxyglutaryl-[acp] methyl ester. 3-Ketoglutaryl-[acp] methyl ester + NADPH + H+ <=> 3-Hydroxyglutaryl-[acp] methyl ester + NADP+ (R10116, EC 1.1.1.100). Catalysed by 3-oxoacyl-[acyl-carrier protein] reductase: SPs0343, SPs1548.
4) 3-Hydroxyglutaryl-[acp] methyl ester <=> Enoylglutaryl-[acp] methyl ester. 3-Hydroxyglutaryl-[acp] methyl ester <=> Enoylglutaryl-[acp] methyl ester + H2O (R10117, EC 4.2.1.59). Catalysed by 3-hydroxyacyl-[acyl-carrier-protein] dehydratase: SPs0346.
5) Enoylglutaryl-[acp] methyl ester <=> Glutaryl-[acp] methyl ester. Reaction R10118. No gene is listed for this step.
6) Glutaryl-[acp] methyl ester <=> 3-Ketopimeloyl-[acp] methyl ester. Glutaryl-[acp] methyl ester + Malonyl-[acyl-carrier protein] <=> 3-Ketopimeloyl-[acp] methyl ester + CO2 + Acyl-carrier protein (R10119, EC 2.3.1.179). Catalysed by 3-oxoacyl-[acyl-carrier-protein] synthase II: SPs0344.
7) 3-Ketopimeloyl-[acp] methyl ester <=> 3-Hydroxypimeloyl-[acp] methyl ester. 3-Ketopimeloyl-[acp] methyl ester + NADPH + H+ <=> 3-Hydroxypimeloyl-[acp] methyl ester + NADP+ (R10120, EC 1.1.1.100). Catalysed by 3-oxoacyl-[acyl-carrier protein] reductase: SPs0343, SPs1548.
8) 3-Hydroxypimeloyl-[acp] methyl ester <=> Enoylpimeloyl-[acp] methyl ester. 3-Hydroxypimeloyl-[acp] methyl ester <=> Enoylpimeloyl-[acp] methyl ester + H2O (R10121, EC 4.2.1.59). Catalysed by 3-hydroxyacyl-[acyl-carrier-protein] dehydratase: SPs0346.
9) Enoylpimeloyl-[acp] methyl ester <=> Pimeloyl-[acyl-carrier protein] methyl ester. Reaction R10122. No gene is listed for this step.
10) Pimeloyl-[acyl-carrier protein] methyl ester <=> Pimeloyl-[acyl-carrier protein]. Reaction R09725. No gene is listed for this step.

This pathway is Metabolic pathways - Streptococcus pyogenes SSI-1 (serotype M3).
KEGG pathway sps01100
Class: Pathway map
